# Phospholipid Biosynthesis CL(10:0/15:1(9Z)/20:1(11Z)/25:0) (PW756719)

Organism: Escherichia coli
Category: Metabolic

## Description
Phospholipids are membrane components in E. coli. The major phospholipids of E. coli are phosphatidylethanolamine, phosphatidylglycerol and cardiolipin. All phospholipids contain sn-glycerol-3-phosphate esterified with fatty acids at the sn-1 and sn-2 positions. The reaction starts from a glycerone phosphate (dihydroxyacetone phosphate) produced in glycolysis. The glycerone phosphate is transformed to a sn-glycerol 3-phosphate (glycerol 3 phosphate) by NADPH driven glycerol-3-phosphate dehydrogenase. Sn-glycerol 3-phosphate is transformed to a 1-acyl-sn-glycerol 3-phosphate(1-oleyl-2-lyso-phosphatidate , 1-palmitoylglycerol 3-phosphate , 1-stearoyl-sn-glycerol 3-phosphate). This can be achieve by a sn-glycerol-3-phosphate 1-0-acyltransferase that interacts either with a long-chain acyl-CoA or with an acyl-[acp]. The 1-acyl-sn-glycerol 3-phosphate is transformed into a 1,2-diacyl-sn-glycerol 3-phosphate through a 1-acylglycerol-3-phosphate O-acyltransferase. This compound is then converted into a CPD-diacylglycerol through a CTP (phosphatidate cytididyltransferase. CPD-diacylglycerol can be transformed either to a L-1-phosphatidylserine or a L-1-phosphatidylglycerol-phosphate through a phosphatidylserine synthase or a phosphatidylglycerophosphate synthase respectively. The L-1-phosphatidylserine transforms into L-1-phosphatidylethanolamine through a phosphatidylserine decarboxylase, o the other hand L-1-phosphatidylglycerol-phosphate gets transformed into a L-1-phosphatidyl-glycerol through a phosphatidylglycerophosphatase. These 2 products combines produce a cardiolipin and a ethanolamine. The L-1 phosphatidyl-glycerol can also interact with cardiolipin synthase resulting in a glycerol and a cardiolipin.

## References
PMID 26443744